One subsystem of AGORA2 Salmonella enterica subsp enterica serovar Enteritidis str 642044 8 1, a genome-scale metabolic model of Salmonella enterica subsp enterica serovar Enteritidis str 642044 8 1, version 2.01: 85 reactions and 71 genes.

1. 2,3-Cyclic UMP 3-nucleotidohydrolase, EC 3.1.4.16
   2,3-cyclic UMP(1-) + Water => 3-UMP(2-) + proton  (cytosol)
   Genes: SEEE4441_RS31720 or WP_000589389.1

2. 2,3-Cyclic CMP 3-nucleotidohydrolase, EC 3.1.4.16
   2,3-Cyclic CMP + Water => 3-cmp + proton  (cytosol)
   Genes: SEEE4441_RS31720 or WP_000589389.1

3. 2,3-Cyclic AMP 3-nucleotidohydrolase, EC 3.1.4.16
   2,3-Cyclic AMP + Water => 3-AMP(2-) + proton  (cytosol)
   Genes: WP_000589389.1 or SEEE4441_RS31720

4. 2,3-Cyclic GMP 3-nucleotidohydrolase, EC 3.1.4.16
   2,3-Cyclic GMP + Water => 3-GMP + proton  (cytosol)
   Genes: SEEE4441_RS31720 or WP_000589389.1

5. Adenylate Kinase, EC 2.7.4.3
   AMP + ATP <=> 2 ADP  (cytosol)
   Genes: 984231.3.146_17.peg

6. Adentylate Kinase (GTP), EC 2.7.4.10, 2.7.4.4
   AMP + GTP <=> ADP + GDP  (cytosol)
   Genes: 984231.3.146_17.peg

7. Adenylate Cyclase, EC 4.6.1.1
   ATP => 3,5-cyclic AMP(1-) + Diphosphate  (cytosol)
   Genes: (SEEE4441_RS40955 or WP_000281718.1 or SEEE4441_RS25665) or (SEEE4441_RS40955 or WP_000281718.1 or SEEE4441_RS25665)

8. 3, 5-Cyclic-Nucleotide Phosphodiesterase, EC 3.1.4.17, 3.1.4.53
   3,5-cyclic AMP(1-) + Water => AMP + proton  (cytosol)
   Genes: SEEE4441_RS41045

9. ADPribose Diphosphatase, EC 3.6.1.13
   ADPribose + Water => AMP + 2 proton + alpha-D-Ribose 5-phosphate  (cytosol)
   Genes: SEEE4441_RS41035

10. AMP nucleosidase, EC 3.2.2.4
   AMP + Water => Adenine + alpha-D-Ribose 5-phosphate  (cytosol)
   Genes: SEEE4441_RS43875 or WP_000428191.1

11. Purine-Nucleoside Phosphorylase (Adenosine), EC 2.4.2.1
   Adenosine + hydrogenphosphate <=> Adenine + alpha-D-Ribose 1-phosphate  (cytosol)
   Genes: SEEE4441_RS30970 or SEEE4441_RS37500 or (WP_000224865.1 or WP_001119748.1)

12. Purine-Nucleoside Phosphorylase (Xanthosine), EC 2.4.2.-, 2.4.2.1
   hydrogenphosphate + xanthosine <=> alpha-D-Ribose 1-phosphate + Xanthine  (cytosol)
   Genes: SEEE4441_RS30970 or SEEE4441_RS37500 or (WP_001119748.1 or WP_000224865.1)

13. Ap4A hydrolase, EC 3.6.1.41
   P(1),P(4)-bis(5-adenosyl) tetraphosphate(4-) + Water => 2 ADP + 2 proton  (cytosol)
   Genes: SEEE4441_RS29170

14. 3, 5-Bisphosphate Nucleotidase, EC 3.1.3.7, 3.1.3.97
   Water + adenosine 3,5-bismonophosphate(4-) => AMP + hydrogenphosphate  (cytosol)
   Genes: SEEE4441_RS31715 or WP_001241922.1

15. 3,5-Cyclic-nucleotide 5-nucleotidohydrolase
   3,5-Cyclic nucleotide + Water <=> Nucleoside 5-phosphate  (cytosol)
   Genes: SEEE4441_RS41045

16. ATPcytidine 5-Phosphotransferase, EC 2.7.1.213, 2.7.1.48
   ATP + Cytidine => ADP + CMP + proton  (cytosol)
   Genes: SEEE4441_RS38660 or WP_000132082.1 or (WP_000806786.1 or SEEE4441_RS39330)

17. cytidine kinase (GTP), EC 2.7.1.213, 2.7.1.48
   Cytidine + GTP => CMP + GDP + proton  (cytosol)
   Genes: SEEE4441_RS38660 or WP_000132082.1 or (WP_000806786.1 or SEEE4441_RS39330)

18. Cytidylate Kinase (CMP), EC 2.7.4.14, 2.7.4.25
   ATP + CMP <=> ADP + CDP  (cytosol)
   Genes: WP_000125007.1 or SEEE4441_RS36805

19. adenylate kinase (CTP)
   AMP + CTP <=> ADP + CDP  (cytosol)
   Genes: 984231.3.146_17.peg

20. Nucleoside-Diphosphate Kinase (ATP:CDP), EC 2.7.4.6
   ATP + CDP <=> ADP + CTP  (cytosol)
   Genes: SEEE4441_RS25385 or WP_000963846.1

21. dCTP deaminase, EC 3.5.4.13
   CTP + Water + proton => Ammonium + UTP  (cytosol)
   Genes: SEEE4441_RS38665 or WP_001234783.1

22. CTP Synthase (NH3), EC 6.3.4.2
   ATP + Ammonium + UTP => ADP + CTP + 2 proton + hydrogenphosphate  (cytosol)
   Genes: SEEE4441_RS43595 or (WP_000207646.1 or SEEE4441_RS40545)

23. ribonucleoside-triphosphate reductase (CTP), EC 1.17.4.2
   CTP + Reduced thioredoxin => dCTP + Water + Oxidized thioredoxin  (cytosol)
   Genes: SEEE4441_RS31575

24. adenylate kinase (dCTP)
   AMP + dCTP <=> ADP + dCDP  (cytosol)
   Genes: 984231.3.146_17.peg

25. Cytidylate Kinase (dCMP), EC 2.7.4.13, 2.7.4.14, 2.7.4.25
   ATP + dCMP <=> ADP + dCDP  (cytosol)
   Genes: SEEE4441_RS36805 or WP_000125007.1

26. Nucleoside-Diphosphate Kinase (ATP:dCDP), EC 2.7.4.6
   ATP + dCDP <=> ADP + dCTP  (cytosol)
   Genes: SEEE4441_RS25385 or WP_000963846.1

27. dCTP deaminase, EC 3.5.4.13
   dCTP + Water + proton => dUTP + Ammonium  (cytosol)
   Genes: WP_001234783.1 or SEEE4441_RS38665

28. adenylate kinase (dUTP)
   AMP + dUTP <=> ADP + dUDP  (cytosol)
   Genes: 984231.3.146_17.peg

29. Nucleoside-Diphosphate Kinase (ATP:dUDP), EC 2.7.4.6
   ATP + dUDP <=> ADP + dUTP  (cytosol)
   Genes: SEEE4441_RS25385 or WP_000963846.1

30. ATP:dUMP Phosphotransferase, EC 3.2.1.18
   ATP + dUMP <=> ADP + dUDP  (cytosol)
   Genes: SEEE4441_RS37830 or WP_000046966.1

31. UTPcytidine 5-phosphotransferase, EC 2.7.1.48
   Cytidine + UTP => CMP + proton + UDP  (cytosol)
   Genes: SEEE4441_RS38660 or WP_000132082.1 or (SEEE4441_RS39330 or WP_000806786.1)

32. Nucleoside-Diphosphate Kinase (ATP:UDP), EC 2.7.4.6
   ATP + UDP <=> ADP + UTP  (cytosol)
   Genes: 984231.3.2194_16.peg

33. ribonucleoside-triphosphate reductase (UTP), EC 1.17.4.2
   Reduced thioredoxin + UTP => dUTP + Water + Oxidized thioredoxin  (cytosol)
   Genes: SEEE4441_RS31575

34. Uridine triphosphate:AMP phosphotransferase, EC 2.7.4.10
   AMP + UTP <=> ADP + UDP  (cytosol)
   Genes: 984231.3.146_17.peg

35. Ribonucleoside-Diphosphate Reductase (CDP), EC 1.17.4.1
   CDP + Reduced thioredoxin => dCDP + Water + Oxidized thioredoxin  (cytosol)
   Genes: SEEE4441_RS26610 or (SEEE4441_RS33260 and SEEE4441_RS33270 and SEEE4441_RS33265) or SEEE4441_RS26615

36. Deoxyguanylate Kinase (dGMP:ATP), EC 2.7.4.12, 2.7.4.13, 2.7.4.8
   ATP + dGMP <=> ADP + dGDP  (cytosol)
   Genes: (WP_000046966.1 or SEEE4441_RS37830) or (SEEE4441_RS37830 or WP_000046966.1)

37. adenylate kinase (dGTP)
   AMP + dGTP <=> ADP + dGDP  (cytosol)
   Genes: 984231.3.146_17.peg

38. Nucleoside-Diphosphate Kinase (ATP:dGDP), EC 2.7.4.6
   ATP + dGDP <=> ADP + dGTP  (cytosol)
   Genes: SEEE4441_RS25385 or WP_000963846.1

39. Nucleoside triphosphate tripolyhydrolase, EC 3.1.5.1
   dGTP + Water => Deoxyguanosine + triphosphate(5-)  (cytosol)
   Genes: WP_000146451.1

40. adenylate kinase (Inorganic triphosphate), EC 2.7.4.3
   AMP + triphosphate(5-) <=> ADP + Diphosphate  (cytosol)
   Genes: WP_001220237.1 or SEEE4441_RS45030

41. Deoxyuridine Kinase (ATP:Deoxyuridine), EC 2.7.1.145, 2.7.1.21
   ATP + Deoxyuridine => ADP + dUMP + proton  (cytosol)
   Genes: (SEEE4441_RS34865 or WP_000068095.1) or WP_001173663.1

42. Thymidylate Synthase, EC 2.1.1.45
   dUMP + 5,10-Methylenetetrahydrofolate => 7,8-Dihydrofolate + dTMP  (cytosol)
   Genes: 984231.3.3325_20.peg

43. DTMP Kinase, EC 2.7.4.12, 2.7.4.13, 2.7.4.9
   ATP + dTMP => ADP + dTDP  (cytosol)
   Genes: SEEE4441_RS42310 or WP_000535396.1

44. adenylate kinase (dTTP)
   AMP + dTTP <=> ADP + dTDP  (cytosol)
   Genes: 984231.3.146_17.peg

45. Nucleoside-Diphosphate Kinase (ATP:dTDP), EC 2.7.4.6
   ATP + dTDP <=> ADP + dTTP  (cytosol)
   Genes: SEEE4441_RS25385 or WP_000963846.1

46. Deoxyuridine Phosphorylase, EC 2.4.2.1, 2.4.2.2, 2.4.2.3, 2.4.2.4
   Deoxyuridine + hydrogenphosphate <=> 2-Deoxy-D-ribose 1-phosphate + uracil  (cytosol)
   Genes: SEEE4441_RS30970 or (WP_001119748.1 or WP_000224865.1)

47. guanosine-5-triphosphate,3-diphosphate diphosphatase, EC 3.6.1.40
   Guanosine 3-diphosphate 5-triphosphate + Water => proton + hydrogenphosphate + Guanosine 3,5-bis(diphosphate)  (cytosol)
   Genes: SEEE4441_RS25540 or WP_001089447.1

48. guanosine-3,5-bis(diphosphate) 3-diphosphatase, EC 3.1.7.2
   Water + Guanosine 3,5-bis(diphosphate) => GDP + Diphosphate  (cytosol)
   Genes: SEEE4441_RS39230 or SEEE4441_RS37820

49. Inosine hydrolase, EC 3.2.2.8
   Water + Inosine => Hypoxanthine + D-ribose  (cytosol)
   Genes: SEEE4441_RS30590 or WP_001114514.1

50. Nucleoside-Diphosphate Kinase (ATP:GDP), EC 2.7.4.6
   ATP + GDP <=> ADP + GTP  (cytosol)
   Genes: SEEE4441_RS25385 or WP_000963846.1

51. Nucleoside-Diphosphate Kinase (ATP:DIDP), EC 2.7.4.6
   ATP + dIDP <=> ADP + dITP(4-)  (cytosol)
   Genes: WP_000963846.1

52. ATP:nucleoside-phosphate phosphotransferase
   ATP + Nucleoside phosphate <=> ADP + Nucleoside diphosphate  (cytosol)
   Genes: SEEE4441_RS37830 or WP_000046966.1

53. 5-Nucleotidase (dAMP), EC 3.1.3.5, 3.1.3.89
   dAMP(2-) + Water => 2-deoxyadenosine + hydrogenphosphate  (cytosol)
   Genes: SEEE4441_RS30685 or SEEE4441_RS45060 or SEEE4441_RS40080 or SEEE4441_RS47890

54. Deoxyadenosine Deaminase, EC 3.5.4.4
   2-deoxyadenosine + Water + proton => Deoxyinosine + Ammonium  (cytosol)
   Genes: WP_000565571.1 or SEEE4441_RS33590

55. 5-Nucleotidase (AMP), EC 3.1.3.5
   AMP + Water => Adenosine + hydrogenphosphate  (cytosol)
   Genes: SEEE4441_RS40080 or SEEE4441_RS45060 or SEEE4441_RS30685 or SEEE4441_RS47890

56. Adenosine Kinase, EC 2.7.1.20, 2.7.1.74
   Adenosine + ATP => ADP + AMP + proton  (cytosol)
   Genes: WP_001270913.1 or SEEE4441_RS28900

57. 5-Nucleotidase (dGMP), EC 3.1.3.5, 3.1.3.89
   dGMP + Water => Deoxyguanosine + hydrogenphosphate  (cytosol)
   Genes: SEEE4441_RS40080 or SEEE4441_RS45060 or SEEE4441_RS30685 or SEEE4441_RS47890

58. 3, 5-Cyclic-Nucleotide Phosphodiesterase, EC 3.1.4.17, 3.1.4.35
   3,5-cyclic GMP(1-) + Water => GMP + proton  (cytosol)
   Genes: SEEE4441_RS41045

59. Guanylate Kinase (GMP:ATP), EC 2.7.4.8
   ATP + GMP <=> ADP + GDP  (cytosol)
   Genes: (SEEE4441_RS37830 or WP_000046966.1) or (SEEE4441_RS37830 or WP_000046966.1)

60. guanylate kinase (GMPdATP), EC 2.7.4.8
   dATP + GMP <=> dADP + GDP  (cytosol)
   Genes: SEEE4441_RS37830 or WP_000046966.1

61. adenylate kinase (dATP)
   AMP + dATP <=> ADP + dADP  (cytosol)
   Genes: 984231.3.146_17.peg

62. Nucleoside-Diphosphate Kinase (ATP:dADP), EC 2.7.4.6
   ATP + dADP <=> ADP + dATP  (cytosol)
   Genes: SEEE4441_RS25385 or WP_000963846.1

63. ATP:AMP Phosphotransferase Ec:2.7.4.11
   ATP + dAMP(2-) <=> ADP + dADP  (cytosol)
   Genes: WP_001220237.1 or SEEE4441_RS45030

64. GMP Reductase, EC 1.7.1.7
   GMP + 2 proton + Nicotinamide adenine dinucleotide phosphate - reduced => IMP + Nicotinamide adenine dinucleotide phosphate + Ammonium  (cytosol)
   Genes: 984231.3.1587.peg

65. Adenylosuccinate Synthase, EC 6.3.4.4
   L-aspartate + GTP + IMP => N6-(1,2-Dicarboxyethyl)-AMP + GDP + 2 proton + hydrogenphosphate  (cytosol)
   Genes: 984231.3.4495.peg

66. IMP Dehydrogenase, EC 1.1.1.205
   Water + IMP + Nicotinamide adenine dinucleotide => proton + Nicotinamide adenine dinucleotide - reduced + Xanthosine 5-phosphate  (cytosol)
   Genes: 984231.3.425_19.peg

67. GMP Synthase, EC 6.3.5.2
   ATP + L-glutamine + Water + Xanthosine 5-phosphate => AMP + L-glutamate + GMP + 2 proton + Diphosphate  (cytosol)
   Genes: 984231.3.424_17.peg

68. 5-Nucleotidase (GMP), EC 3.1.3.5
   GMP + Water => Guanosine + hydrogenphosphate  (cytosol)
   Genes: SEEE4441_RS30685 or SEEE4441_RS45060 or SEEE4441_RS40080 or SEEE4441_RS47890

69. Guanosine ribohydrolase, EC 3.2.2.1
   Guanosine + Water => Guanine + D-ribose  (cytosol)
   Genes: SEEE4441_RS30590

70. guanosine kinase, EC 2.7.1.73
   ATP + Guanosine => ADP + GMP + proton  (cytosol)
   Genes: SEEE4441_RS45045

71. Guanosine Aminohydrolase, EC 3.5.4.15
   Guanosine + Water + proton <=> Ammonium + xanthosine  (cytosol)
   Genes: SEEE4441_RS38885

72. Xanthosine hydrolase, EC 3.2.2.8
   Water + xanthosine => D-ribose + Xanthine  (cytosol)
   Genes: SEEE4441_RS30590

73. 5-Nucleotidase (XMP), EC 3.1.3.5
   Water + Xanthosine 5-phosphate => hydrogenphosphate + xanthosine  (cytosol)
   Genes: SEEE4441_RS45060 or SEEE4441_RS30685 or SEEE4441_RS40080 or SEEE4441_RS47890

74. Ribonucleoside-Diphosphate Reductase (ADP), EC 1.17.4.1
   ADP + Reduced thioredoxin => dADP + Water + Oxidized thioredoxin  (cytosol)
   Genes: SEEE4441_RS26610 or (SEEE4441_RS33270 and SEEE4441_RS33260 and SEEE4441_RS33265) or SEEE4441_RS26615

75. Ribonucleoside-Diphosphate Reductase (GDP), EC 1.17.4.1
   GDP + Reduced thioredoxin => dGDP + Water + Oxidized thioredoxin  (cytosol)
   Genes: SEEE4441_RS26610 or (SEEE4441_RS33260 and SEEE4441_RS33270 and SEEE4441_RS33265) or SEEE4441_RS26615

76. Ribonucleoside-Diphosphate Reductase (UDP), EC 1.17.4.1
   Reduced thioredoxin + UDP => dUDP + Water + Oxidized thioredoxin  (cytosol)
   Genes: SEEE4441_RS26610 or (SEEE4441_RS33260 and SEEE4441_RS33270 and SEEE4441_RS33265) or SEEE4441_RS26615

77. ribonucleoside-triphosphate reductase (ATP), EC 1.17.4.2
   ATP + Reduced thioredoxin => dATP + Water + Oxidized thioredoxin  (cytosol)
   Genes: SEEE4441_RS31575

78. ribonucleoside-triphosphate reductase (GTP), EC 1.17.4.2
   GTP + Reduced thioredoxin => dGTP + Water + Oxidized thioredoxin  (cytosol)
   Genes: SEEE4441_RS31575

79. Sulfate Adenylyltransferase, EC 2.7.7.4
   ATP + proton + sulfate => 5-adenylyl sulfate(2-) + Diphosphate  (cytosol)
   Genes: 984231.3.3151_9.peg or 984231.3.3152_10.peg

80. Adenylyl-Sulfate Kinase, EC 2.7.1.25
   5-adenylyl sulfate(2-) + ATP => ADP + proton + Phosphoadenosine phosphosulfate  (cytosol)
   Genes: 984231.3.3150.peg

81. 3, 5-Bisphosphate Nucleotidase (Paps), EC 3.1.3.7
   Water + Phosphoadenosine phosphosulfate => 5-adenylyl sulfate(2-) + hydrogenphosphate  (cytosol)
   Genes: WP_001241922.1

82. Thymidine Kinase (ATP:Thymidine), EC 2.7.1.145, 2.7.1.21
   ATP + Thymidine => ADP + dTMP + proton  (cytosol)
   Genes: (WP_000068095.1 or SEEE4441_RS34865) or WP_001173663.1

83. UMP Kinase, EC 2.7.4.14, 2.7.4.22, 2.7.4.4
   ATP + UMP <=> ADP + UDP  (cytosol)
   Genes: (WP_001220237.1 or SEEE4441_RS45030) or (SEEE4441_RS37830 or WP_000046966.1)

84. ITPcytidine 5-phosphotransferase, EC 2.7.4.14
   Cytidine + ITP(3-) => CMP + proton + IDP(3-)  (cytosol)
   Genes: (WP_000125007.1 or SEEE4441_RS36805) or (WP_000806786.1 or SEEE4441_RS39330)

85. Nucleoside-Diphosphate Kinase (ATP:IDP), EC 2.7.4.6
   ATP + IDP(3-) <=> ADP + ITP(3-)  (cytosol)
   Genes: SEEE4441_RS25385 or WP_000963846.1

Genes: SEEE4441_RS31720, WP_000589389.1, 984231.3.146_17.peg, WP_001220237.1, SEEE4441_RS45030, SEEE4441_RS40955, WP_000281718.1, SEEE4441_RS25665, WP_001270913.1, SEEE4441_RS28900, SEEE4441_RS41035, 984231.3.3150.peg, 984231.3.4495.peg, SEEE4441_RS43875, WP_000428191.1, SEEE4441_RS29170, SEEE4441_RS31715, WP_001241922.1, SEEE4441_RS41045, SEEE4441_RS43595, WP_000207646.1, SEEE4441_RS40545, SEEE4441_RS38660, WP_000132082.1, WP_000806786.1, SEEE4441_RS39330, WP_000125007.1, SEEE4441_RS36805, WP_000565571.1, SEEE4441_RS33590, WP_001234783.1, SEEE4441_RS38665, WP_000046966.1, SEEE4441_RS37830, SEEE4441_RS42310, WP_000535396.1, SEEE4441_RS34865, WP_000068095.1, WP_001173663.1, SEEE4441_RS30970, WP_001119748.1, WP_000224865.1, 984231.3.1587.peg, 984231.3.424_17.peg, SEEE4441_RS30590, SEEE4441_RS45045, SEEE4441_RS25540, WP_001089447.1, 984231.3.425_19.peg, WP_001114514.1, SEEE4441_RS25385, WP_000963846.1, 984231.3.2194_16.peg, SEEE4441_RS45060, SEEE4441_RS30685, SEEE4441_RS40080, SEEE4441_RS47890, WP_000146451.1, SEEE4441_RS39230, SEEE4441_RS37820, SEEE4441_RS37500, SEEE4441_RS26610, SEEE4441_RS33270, SEEE4441_RS33260, SEEE4441_RS33265, SEEE4441_RS26615, SEEE4441_RS31575, 984231.3.3151_9.peg, 984231.3.3152_10.peg, 984231.3.3325_20.peg, SEEE4441_RS38885

Subsystem: Nucleotide interconversion